SRR9220197.asm1 (Gibbons-Lab/2021_microbiome_course_data): Glycine and Serine Metabolism
Organism: an organism or community that the file does not name
11 reactions and 15 genes.
The model file names no subsystems; reactions are grouped by the subsystem or pathway that their identifiers have in BiGG, VMH, KEGG or MetaCyc, so a group may be only a fragment of its pathway.

reaction | equation | compartment | EC | gene rule | PMID
(S)-alpha-hydroxyglutarate dehydrogenase | (S)-2-Hydroxyglutarate + Nicotinamide adenine dinucleotide ⇌ 2-Oxoglutarate + H+ + Nicotinamide adenine dinucleotide - reduced | cytosol | 1.1.1.272, 1.1.1.399 | k141_49_138 | -
Glycerate kinase | ATP + (R)-Glycerate → D-Glycerate 2-phosphate + ADP + H+ | cytosol | 2.7.1.165, 2.7.1.31 | k141_50_36 | -
Homoserine dehydrogenase  NADH   irreversible | L-Aspartate 4-semialdehyde + H+ + Nicotinamide adenine dinucleotide - reduced → L-Homoserine + Nicotinamide adenine dinucleotide | cytosol | 1.1.1.3 | k141_56_91 | -
Phosphoglycerate dehydrogenase | 3-Phospho-D-glycerate + Nicotinamide adenine dinucleotide → 3-Phosphohydroxypyruvate + H+ + Nicotinamide adenine dinucleotide - reduced | cytosol | 1.1.1.95 | k141_21_16 or k141_49_138 or k141_62_132 | -
Phosphoserine transaminase | 3-Phosphohydroxypyruvate + L-Glutamate → 2-Oxoglutarate + O-Phospho-L-serine | cytosol | 2.6.1.52 | k141_62_52 | -
Phosphoserine phosphatase (L-serine) | H2O + O-Phospho-L-serine → Phosphate + L-Serine | cytosol | 3.1.3.3 | k141_21_479 or k141_60_80 or (k141_21_479 and k141_62_422) | -
Glycine hydroxymethyltransferase, reversible | L-Serine + 5,6,7,8-Tetrahydrofolate ⇌ Glycine + H2O + 5,10-Methylenetetrahydrofolate | cytosol | 2.1.2.1 | k141_21_91 | -
L-serine deaminase | L-Serine → Ammonium + Pyruvate | cytosol | 4.3.1.15, 4.3.1.17, 4.3.1.19 | k141_21_360 or k141_34_4 | -
Phospho-L-serine phosphatase (periplasmic) | H2O + O-Phospho-L-serine → Phosphate + L-Serine | periplasm | 3.1.3.3 | k141_60_9 | -
D-serine deaminase | D-Serine → Ammonium + Pyruvate | cytosol | 4.3.1.18 | k141_21_360 | -
L-threonine dehydrogenase | Nicotinamide adenine dinucleotide + L-Threonine → L-2-Amino-3-oxobutanoate + H+ + Nicotinamide adenine dinucleotide - reduced | cytosol | 1.1.1.103 | k141_21_188 or k141_62_33 | -

Genes: k141_49_138, k141_21_91, k141_50_36, k141_56_91, k141_21_16, k141_62_132, k141_62_52, k141_21_479, k141_60_80, k141_62_422, k141_60_9, k141_21_360, k141_34_4, k141_21_188, k141_62_33